One subsystem of AGORA2 Escherichia coli 2362 75, a genome-scale metabolic model of Escherichia coli 2362 75, version 2.01: 3 reactions and 7 genes.

1. 3-Sulfoalanine Carboxy-Lyase, EC 4.1.1.15, 4.1.1.29
   L-cysteate(1-) + H+ -> CO2 + Taurine  (cytosol)
   Genes: WP_001295380.1 or WP_000978629.1
   Rhea 25224; KEGG R01682; MetaNetX MNXR101032

2. L-arginine:taurine amidinotransferase
   L-arginine + Taurine <-> Ornithine + Taurocyamine  (cytosol)
   Genes: EC236275_RS01630 or EC236275_RS15220 or EC236275_RS07860 or EC236275_RS18395

3. Hypotaurine:NAD+ Oxidoreductase
   H2O + Hypotaurine + NAD+ <-> H+ + NADH + Taurine  (cytosol)
   Genes: WP_000160793.1
   MetaNetX MNXR105333

Genes: WP_001295380.1, WP_000978629.1, EC236275_RS01630, EC236275_RS15220, EC236275_RS07860, EC236275_RS18395, WP_000160793.1

Subsystem: Taurine and hypotaurine metabolism